# Cardiolipin Biosynthesis CL(14:0/14:1(11Z)/18:0/22:0) (PW008402)

Organism: Saccharomyces cerevisiae S288C
Source: YMDB

## Reactions of these enzymes among the pathway's metabolites
1. PA(14:0/14:1(11Z)) + Hydrogen Ion + Cytidine triphosphate => Pyrophosphate + CDP-DG(14:0/14:1(11Z)); enzyme: Phosphatidate cytidylyltransferase (CDS1), Phosphatidate cytidylyltransferase, mitochondrial (TAM41)
2. CDP-DG(14:0/14:1(11Z)) + Glycerol 3-phosphate => PGP(16:0/16:0) + Hydrogen Ion + Cytidine monophosphate; enzyme: CDP-diacylglycerol--glycerol-3-phosphate 3-phosphatidyltransferase (PGS1)
3. PGP(16:0/16:0) + water => phosphate + PG(16:0/16:0); enzyme: Phosphatidylglycerophosphatase GEP4, mitochondrial (GEP4)
4. PG(16:0/16:0) + CDP-DG(18:0/22:0) => Cytidine monophosphate + Hydrogen Ion + CL(14:0/14:1(11Z)/18:0/22:0); enzyme: Cardiolipin synthase (CRD1)
5. CL(14:0/14:1(11Z)/18:0/22:0) => 1-MLCL(0:0/16:0/16:0/16:0); enzyme: Cld1p (N1P9W4)
6. 2-MLCL(16:0/16:0/16:0/0:0) => CL(14:0/14:1(11Z)/18:0/22:0); enzyme: Taz1p (N1NWI7)

## Proteins
Probable 1-acyl-sn-glycerol-3-phosphate acyltransferase (SLC1, YDL052C, P33333); Glycerol-3-phosphate O-acyltransferase 1 (GPT1, YBL011W, P32784); Glycerol-3-phosphate O-acyltransferase 2 (GPT2, YKR067W, P36148); Lysophospholipid acyltransferase (ALE1, YOR175C, Q08548); CDP-diacylglycerol--glycerol-3-phosphate 3-phosphatidyltransferase (PGS1, YCL004W, P25578); Phosphatidate cytidylyltransferase (CDS1, YBR029C, P38221); Cardiolipin synthase (CRD1, YDL142C, Q07560); Lipase 5 (TGL5, YOR081C, Q12043); Lipase 4 (TGL4, YKR089C, P36165); Phosphatidylglycerophosphatase GEP4, mitochondrial (GEP4, YHR100C, P38812); Taz1p (N1NWI7); Cld1p (N1P9W4); Mitochondrial distribution and morphology protein 35 (MDM35, YKL053C-A, O60200); Mitochondrial distribution and morphology protein 10 (MDM10, YAL010C, P18409); Maintenance of mitochondrial morphology protein 1 (MMM1, YLL006W, P41800); Mitochondrial distribution and morphology protein 34 (MDM34, YGL219C, P53083); Phosphatidate cytidylyltransferase, mitochondrial (TAM41, YGR046W, P53230); Protein UPS1, mitochondrial (UPS1, YLR193C, Q05776); Lysophosphatidic acid:oleoyl-CoA acyltransferase 1 (LOA1, YPR139C, Q06508); Mitochondrial distribution and morphology protein 12 (MDM12, YOL009C, Q92328)

## Metabolites
Coenzyme A; Glycerol 3-phosphate; Pyrophosphate; LPA(16:0/0:0); Cytidine triphosphate; Palmityl-CoA; Dihydroxyacetone phosphate; Cytidine monophosphate; NADPH; NADP; hexadec-2-enoyl-CoA; palmitoyl-CoA; hydron; water; phosphate; PA(16:0/16:1(9Z)); CL(14:0/14:1(11Z)/18:0/22:0); 1-MLCL(0:0/16:0/16:0/16:0); 2-MLCL(16:0/16:0/16:0/0:0); CDP-DG(14:0/14:1(11Z)); CDP-DG(18:0/22:0); PA(14:0/14:1(11Z)); PGP(16:0/16:0); PG(16:0/16:0); Glycerone phosphate